A KEGG organism pathway
Organism: Chryseobacterium gotjawalense (Prokaryotes > Bacteria > Bacteroidota > Chryseobacterium) (part 5 of 6)
Projected from a reference pathway through KEGG orthologs, so not all of it need apply to this organism.

## Further reactions
- 2-Oxoglutaramate <=> 2-Oxoglutarate. 2-Oxoglutaramate + H2O <=> 2-Oxoglutarate + Ammonia (R00269, EC 3.5.1.3). Catalysed by omega-amidase: QGN23_09325.
- L-Glutamate <=> D-Glutamate (R00260, EC 5.1.1.3). Catalysed by glutamate racemase: murI (QGN23_13420).
- L-Glutamate <=> (S)-1-Pyrroline-5-carboxylate. (S)-1-Pyrroline-5-carboxylate + NAD+ + 2 H2O <=> L-Glutamate + NADH + H+ (R00707, EC 1.2.1.88). Catalysed by 1-pyrroline-5-carboxylate dehydrogenase: pruA.
- (4R)-4-Hydroxy-2-oxoglutarate <=> L-erythro-4-Hydroxyglutamate. L-erythro-4-Hydroxyglutamate + 2-Oxoglutarate <=> (4R)-4-Hydroxy-2-oxoglutarate + L-Glutamate (R05052, EC 2.6.1.1). Catalysed by aspartate aminotransferase: QGN23_02230, QGN23_02440, QGN23_12295.
- L-erythro-4-Hydroxyglutamate <=> L-1-Pyrroline-3-hydroxy-5-carboxylate. L-1-Pyrroline-3-hydroxy-5-carboxylate + NAD+ + 2 H2O <=> L-erythro-4-Hydroxyglutamate + NADH + H+ (R04444, EC 1.2.1.88). Catalysed by 1-pyrroline-5-carboxylate dehydrogenase: pruA.
- L-erythro-4-Hydroxyglutamate <=> L-1-Pyrroline-3-hydroxy-5-carboxylate. L-1-Pyrroline-3-hydroxy-5-carboxylate + NADP+ + 2 H2O <=> L-erythro-4-Hydroxyglutamate + NADPH + H+ (R04445, EC 1.2.1.88). Catalysed by 1-pyrroline-5-carboxylate dehydrogenase: pruA.
- L-erythro-4-Hydroxyglutamate <=> L-4-Hydroxyglutamate semialdehyde. L-erythro-4-Hydroxyglutamate + NADH + H+ <=> L-4-Hydroxyglutamate semialdehyde + NAD+ + H2O (R05051, EC 1.2.1.88). Catalysed by 1-pyrroline-5-carboxylate dehydrogenase: pruA.
- Glycine <=> L-2-Amino-3-oxobutanoic acid. Acetyl-CoA + Glycine <=> CoA + L-2-Amino-3-oxobutanoic acid (R00371, EC 2.3.1.29). Catalysed by glycine C-acetyltransferase: QGN23_02725, kbl (QGN23_04970).
- Glycine <=> L-Threonine. L-Threonine <=> Glycine + Acetaldehyde (R00751, EC 4.1.2.48). Catalysed by threonine aldolase: QGN23_10840.
- Acetate <=> Acetyl adenylate. ATP + Acetate <=> Diphosphate + Acetyl adenylate (R00316, EC 6.2.1.1). Catalysed by acetyl-CoA synthetase: acs.
- Acetyl adenylate <=> Acetyl-CoA. Acetyl adenylate + CoA <=> AMP + Acetyl-CoA (R00236, EC 6.2.1.1). Catalysed by acetyl-CoA synthetase: acs.
- Acetaldehyde <=> Acetate. Acetaldehyde + NAD+ + H2O <=> Acetate + NADH + H+ (R00710, EC 1.2.1.3). Catalysed by aldehyde dehydrogenase (NAD+): QGN23_05045, QGN23_06765.
- alpha-D-Ribose 1,2-cyclic phosphate 5-phosphate <=> D-Ribose 1,5-bisphosphate. alpha-D-Ribose 1,2-cyclic phosphate 5-phosphate + H2O <=> D-Ribose 1,5-bisphosphate (R10205, EC 3.1.4.55). Catalysed by phosphoribosyl 1,2-cyclic phosphate phosphodiesterase: QGN23_01945.
- Pyruvate <=> Acetyl-CoA. Pyruvate + CoA + NAD+ <=> Acetyl-CoA + CO2 + NADH + H+ (R00209, EC 1.2.1.104). Catalysed by pyruvate dehydrogenase E1 component subunit alpha: pdhA (QGN23_03040); pyruvate dehydrogenase E1 component subunit beta: QGN23_14540; dihydrolipoyl dehydrogenase: lpdA; pyruvate dehydrogenase E2 component (dihydrolipoyllysine-residue acetyltransferase): QGN23_03035.
- Pyruvate <=> L-Cysteine. L-Cysteine + H2O <=> Hydrogen sulfide + Pyruvate + Ammonia (R00782, EC 4.4.1.1). Catalysed by cystathionine gamma-lyase: QGN23_06690.
- L-Cystine <=> Thiocysteine. L-Cystine + H2O <=> Pyruvate + Ammonia + Thiocysteine (R02408, EC 4.4.1.1). Catalysed by cystathionine gamma-lyase: QGN23_06690.
- L-Cysteate <=> 3-Sulfopyruvate. L-Cysteate + 2-Oxoglutarate <=> 3-Sulfopyruvate + L-Glutamate (R02433, EC 2.6.1.1). Catalysed by aspartate aminotransferase: QGN23_02230, QGN23_02440, QGN23_12295.
- D-Alanine <=> D-Alanyl-D-alanine. ATP + 2 D-Alanine <=> ADP + Orthophosphate + D-Alanyl-D-alanine (R01150, EC 6.3.2.4). Catalysed by D-alanine-D-alanine ligase: QGN23_12245.
- L-Cysteine <=> D-Cysteine (R00903, EC 5.1.1.10). Catalysed by amino-acid racemase: QGN23_09990.
- 3-Sulfinylpyruvate <=> 3-Sulfino-L-alanine. 3-Sulfino-L-alanine + 2-Oxoglutarate <=> 3-Sulfinylpyruvate + L-Glutamate (R02619, EC 2.6.1.1). Catalysed by aspartate aminotransferase: QGN23_02230, QGN23_02440, QGN23_12295.
- L-Cysteine + [Enzyme]-cysteine <=> [Enzyme]-S-sulfanylcysteine. [Enzyme]-cysteine + L-Cysteine <=> [Enzyme]-S-sulfanylcysteine + L-Alanine (R07460, EC 2.8.1.7). Catalysed by cysteine desulfurase: QGN23_05140.
- Mercaptopyruvate <=> L-Cysteine. L-Cysteine + 2-Oxoglutarate <=> Mercaptopyruvate + Glutamate (R00896, EC 2.6.1.1). Catalysed by aspartate aminotransferase: QGN23_02230, QGN23_02440, QGN23_12295.
- Methylglyoxal <=> Hydroxyacetone. Methylglyoxal + NADPH + H+ <=> Hydroxyacetone + NADP+ (R02528, EC 1.1.1.-). Catalysed by NADP-dependent alcohol dehydrogenase: QGN23_04150.
- Phosphoenolpyruvate <=> Pyruvate. Nucleoside triphosphate + Pyruvate <=> NDP + Phosphoenolpyruvate (R02320, EC 2.7.1.40). Catalysed by pyruvate kinase: pyk.
- Oxaloacetate <=> L-Aspartate. L-Aspartate + H2O + Oxygen <=> Oxaloacetate + Ammonia + Hydrogen peroxide (R00357, EC 1.4.3.16). Catalysed by L-aspartate oxidase: nadB.
- 2-Oxoglutarate <=> Succinyl-CoA. 2-Oxoglutarate + CoA + NAD+ <=> Succinyl-CoA + CO2 + NADH + H+ (R08549, EC 1.2.1.105). Catalysed by 2-oxoglutarate dehydrogenase E1 component: QGN23_05100; dihydrolipoyl dehydrogenase: lpdA; 2-oxoglutarate dehydrogenase E2 component (dihydrolipoamide succinyltransferase): QGN23_01925, odhB.
- D-Glutamate <=> D-Glutamine. D-Glutamine + H2O <=> D-Glutamate + Ammonia (R01579, EC 3.5.1.2). Catalysed by glutaminase: QGN23_10455.
- L-Glutamine <=> D-Glutamine (R00579, EC 5.1.1.10). Catalysed by amino-acid racemase: QGN23_09990.
- 2-Hydroxy-2,4-pentadienoate <=> 2-Hydroxy-6-oxonona-2,4-diene-1,9-dioate. 2-Hydroxy-2,4-pentadienoate + Succinate <=> 2-Hydroxy-6-oxonona-2,4-diene-1,9-dioate + H2O (R02603, EC 3.7.1.14). Catalysed by 2-hydroxy-6-oxonona-2,4-dienedioate hydrolase: QGN23_09730.
- (S)-Methylmalonate semialdehyde <=> Methylmalonate. (S)-Methylmalonate semialdehyde + NAD+ + H2O <=> Methylmalonate + NADH + H+ (R03869, EC 1.2.1.3). Catalysed by aldehyde dehydrogenase (NAD+): QGN23_05045, QGN23_06765.
- Phenylpyruvate <=> 2-Hydroxyphenylacetate. Phenylpyruvate + Oxygen <=> 2-Hydroxyphenylacetate + CO2 (R01372, EC 1.13.11.27). Catalysed by 4-hydroxyphenylpyruvate dioxygenase: hppD.
- Mandelonitrile <=> Prunasin. Prunasin + H2O <=> Mandelonitrile + D-Glucose (R02558, EC 3.2.1.21). Catalysed by beta-glucosidase: bglX (QGN23_01730).
- Prunasin <=> Amygdalin. Prunasin + D-Glucose <=> Amygdalin + H2O (R02985, EC 3.2.1.21). Catalysed by beta-glucosidase: bglX.
- Quercetin <=> Isoquercitrin. Isoquercitrin + H2O <=> Quercetin + beta-D-Glucose (R13065, EC 3.2.1.21). Catalysed by beta-glucosidase: bglX.
- Itaconate <=> Itaconyl-CoA. ATP + Itaconate + CoA <=> ADP + Orthophosphate + Itaconyl-CoA (R02404, EC 6.2.1.5). Catalysed by succinyl-CoA synthetase alpha subunit: sucD; succinyl-CoA synthetase beta subunit: sucC.
- GTP <=> Guanosine 3'-diphosphate 5'-triphosphate. ATP + GTP <=> AMP + Guanosine 3'-diphosphate 5'-triphosphate (R00429, EC 2.7.6.5). Catalysed by GTP diphosphokinase / guanosine-3',5'-bis(diphosphate) 3'-diphosphatase: QGN23_01645.
- Guanosine 3'-diphosphate 5'-triphosphate <=> Guanosine 3',5'-bis(diphosphate). Guanosine 3'-diphosphate 5'-triphosphate + H2O <=> Guanosine 3',5'-bis(diphosphate) + Orthophosphate (R03409, EC 3.6.1.11, 3.6.1.40). Catalysed by exopolyphosphatase / guanosine-5'-triphosphate,3'-diphosphate pyrophosphatase: QGN23_12970.
- Guanosine 3',5'-bis(diphosphate) <=> GDP. Guanosine 3',5'-bis(diphosphate) + H2O <=> GDP + Diphosphate (R00336, EC 3.1.7.2). Catalysed by GTP diphosphokinase / guanosine-3',5'-bis(diphosphate) 3'-diphosphatase: QGN23_01645.
- GDP <=> GTP. GTP + Pyruvate <=> GDP + Phosphoenolpyruvate (R00430, EC 2.7.1.40). Catalysed by pyruvate kinase: pyk.
- Guanine <=> GMP. GMP + Diphosphate <=> Guanine + 5-Phospho-alpha-D-ribose 1-diphosphate (R01229, EC 2.4.2.8). Catalysed by hypoxanthine phosphoribosyltransferase: hpt (QGN23_05220).
- Xanthine <=> Xanthosine 5'-phosphate. Xanthosine 5'-phosphate + Diphosphate <=> Xanthine + 5-Phospho-alpha-D-ribose 1-diphosphate (R02142, EC 2.4.2.8). Catalysed by hypoxanthine phosphoribosyltransferase: hpt.
- Xanthosine 5'-phosphate <=> Xanthosine. Xanthosine 5'-phosphate + H2O <=> Xanthosine + Orthophosphate (R02719, EC 3.1.3.5). Catalysed by 5'-nucleotidase: QGN23_06515; 5'/3'-nucleotidase: surE.
- Xanthosine <=> Xanthine. Xanthosine + Orthophosphate <=> Xanthine + alpha-D-Ribose 1-phosphate (R02297, EC 2.4.2.1). Catalysed by purine-nucleoside phosphorylase: QGN23_12235; purine-nucleoside phosphorylase: deoD.
- dGTP <=> dGMP. dGTP + H2O <=> dGMP + Diphosphate (R01855, EC 3.6.1.-). Catalysed by XTP/dITP diphosphohydrolase: rdgB (QGN23_03205).
- dGTP <=> Deoxyguanosine. dGTP + H2O <=> Deoxyguanosine + Triphosphate (R01856, EC 3.1.5.1). Catalysed by dGTPase: dgt (QGN23_05785).
- Deoxyguanosine <=> dGMP. dGMP + H2O <=> Deoxyguanosine + Orthophosphate (R01968, EC 3.1.3.5). Catalysed by 5'-nucleotidase: QGN23_06515; 5'/3'-nucleotidase: surE.
- Deoxyguanosine <=> Guanine. Deoxyguanosine + Orthophosphate <=> Guanine + 2-Deoxy-D-ribose 1-phosphate (R01969, EC 2.4.2.1). Catalysed by purine-nucleoside phosphorylase: QGN23_12235; purine-nucleoside phosphorylase: deoD.
- Dihydrofolate <=> Folate. Dihydrofolate + NAD+ <=> Folate + NADH + H+ (R02235, EC 1.5.1.3). Catalysed by dihydrofolate reductase: QGN23_12265.
- Folate <=> Tetrahydrofolate. Tetrahydrofolate + 2 NAD+ <=> Folate + 2 NADH + 2 H+ (R00937, EC 1.5.1.3). Catalysed by dihydrofolate reductase: QGN23_12265.
- Folinic acid <=> 5,10-Methenyltetrahydrofolate. ATP + Folinic acid + H+ <=> ADP + Orthophosphate + 5,10-Methenyltetrahydrofolate (R02301, EC 6.3.3.2). Catalysed by 5-formyltetrahydrofolate cyclo-ligase: QGN23_08105.
- Tetrahydrofolate <=> 10-Formyltetrahydrofolate. L-Methionyl-tRNA + 10-Formyltetrahydrofolate <=> Tetrahydrofolate + N-Formylmethionyl-tRNA (R03940, EC 2.1.2.9). Catalysed by methionyl-tRNA formyltransferase: fmt (QGN23_12365).
- Tetrahydrofolate <=> 5,10-Methenyltetrahydrofolate. 5'-Phosphoribosylglycinamide + 5,10-Methenyltetrahydrofolate + H2O <=> 5'-Phosphoribosyl-N-formylglycinamide + Tetrahydrofolate (R04326, EC 2.1.2.2). Catalysed by phosphoribosylglycinamide formyltransferase 1: purN.
- Folate <=> Tetrahydrofolate. Tetrahydrofolate + 2 NADP+ <=> Folate + 2 NADPH + 2 H+ (R00940, EC 1.5.1.3). Catalysed by dihydrofolate reductase: QGN23_12265.
- Dihydrofolate <=> Folate. Dihydrofolate + NADP+ <=> Folate + NADPH + H+ (R02236, EC 1.5.1.3). Catalysed by dihydrofolate reductase: QGN23_12265.
- L-Methionine <=> Methanethiol. O-Acetyl-L-homoserine + Methanethiol <=> L-Methionine + Acetate (R00651, EC 2.5.1.49). Catalysed by O-acetylhomoserine (thiol)-lyase: QGN23_07080.
- Thiosulfate <=> Sulfite. Thiosulfate + Cyanide ion <=> Sulfite + Thiocyanate (R01931, EC 2.8.1.1). Catalysed by thiosulfate sulfurtransferase: QGN23_01980, QGN23_06215, QGN23_09340, QGN23_09360.
- Adenosine <=> Adenine. Adenosine + Orthophosphate <=> Adenine + alpha-D-Ribose 1-phosphate (R01561, EC 2.4.2.1). Catalysed by purine-nucleoside phosphorylase: QGN23_12235; purine-nucleoside phosphorylase: deoD.
- AMP <=> Adenine. AMP + Diphosphate <=> Adenine + 5-Phospho-alpha-D-ribose 1-diphosphate (R00190, EC 2.4.2.7). Catalysed by adenine phosphoribosyltransferase: QGN23_10800.
- dATP <=> dADP. dATP + Pyruvate <=> dADP + Phosphoenolpyruvate (R01138, EC 2.7.1.40). Catalysed by pyruvate kinase: pyk.
- dADP <=> dAMP. ATP + dAMP <=> ADP + dADP (R01547, EC 2.7.4.3). Catalysed by adenylate kinase: QGN23_05225.
- dAMP <=> Deoxyadenosine. dAMP + H2O <=> Deoxyadenosine + Orthophosphate (R02088, EC 3.1.3.5). Catalysed by 5'-nucleotidase: QGN23_06515; 5'/3'-nucleotidase: surE.
- Deoxyadenosine <=> Adenine. Deoxyadenosine + Orthophosphate <=> Adenine + 2-Deoxy-D-ribose 1-phosphate (R02557, EC 2.4.2.1). Catalysed by purine-nucleoside phosphorylase: QGN23_12235; purine-nucleoside phosphorylase: deoD.
- dAMP <=> Deoxyadenosine. ATP + Deoxyadenosine <=> ADP + dAMP (R02089, EC 2.7.1.76). Catalysed by deoxyadenosine/deoxycytidine kinase: QGN23_01680.
- L-Methionine <=> Methanethiol. L-Methionine + H2O <=> Methanethiol + Ammonia + 2-Oxobutanoate (R00654, EC 4.4.1.11). Catalysed by methionine-gamma-lyase: QGN23_07395.
- L-Methionine <=> L-Methionine S-oxide. L-Methionine + Thioredoxin disulfide + H2O <=> L-Methionine S-oxide + Thioredoxin (R02025, EC 1.8.4.14). Catalysed by L-methionine (R)-S-oxide reductase: QGN23_01935.
- Cob(I)yrinate a,c diamide <=> Adenosyl cobyrinate a,c diamide. Cob(I)yrinate a,c diamide + ATP <=> Adenosyl cobyrinate a,c diamide + Triphosphate (R05220, EC 2.5.1.17). Catalysed by cob(I)alamin adenosyltransferase: QGN23_08010.
- 1-(5'-Phosphoribosyl)-5-amino-4-imidazolecarboxamide <=> 5-Amino-4-imidazolecarboxyamide. 1-(5'-Phosphoribosyl)-5-amino-4-imidazolecarboxamide + Diphosphate <=> 5-Amino-4-imidazolecarboxyamide + 5-Phospho-alpha-D-ribose 1-diphosphate (R04378, EC 2.4.2.7). Catalysed by adenine phosphoribosyltransferase: QGN23_10800.
- Hypoxanthine <=> Adenine. Adenine + H2O <=> Hypoxanthine + Ammonia (R01244, EC 3.5.4.2). Catalysed by adenine deaminase: QGN23_02710.
- Hypoxanthine <=> Deoxyinosine. Deoxyinosine + Orthophosphate <=> Hypoxanthine + 2-Deoxy-D-ribose 1-phosphate (R02748, EC 2.4.2.1). Catalysed by purine-nucleoside phosphorylase: QGN23_12235; purine-nucleoside phosphorylase: deoD.
- IMP <=> Hypoxanthine. IMP + Diphosphate <=> Hypoxanthine + 5-Phospho-alpha-D-ribose 1-diphosphate (R01132, EC 2.4.2.8). Catalysed by hypoxanthine phosphoribosyltransferase: hpt.
- IMP <=> GMP. IMP + Ammonia + NADP+ <=> GMP + NADPH + H+ (R01134, EC 1.7.1.7). Catalysed by GMP reductase: QGN23_09985.
- Dimethylallyl diphosphate <=> tRNA containing 6-isopentenyladenosine. Dimethylallyl diphosphate + tRNA adenine <=> Diphosphate + tRNA containing 6-isopentenyladenosine (R01122, EC 2.5.1.75). Catalysed by tRNA dimethylallyltransferase: miaA (QGN23_13235).
- 3-Methyl-2-oxobutanoic acid <=> [Dihydrolipoyllysine-residue (2-methylpropanoyl)transferase] S-(2-methylpropanoyl)dihydrolipoyllysine. 3-Methyl-2-oxobutanoic acid + Enzyme N6-(lipoyl)lysine <=> [Dihydrolipoyllysine-residue (2-methylpropanoyl)transferase] S-(2-methylpropanoyl)dihydrolipoyllysine + CO2 (R01701, EC 1.2.4.4). Catalysed by 2-oxoisovalerate dehydrogenase E1 component: QGN23_02515.
- 2-Oxobutanoate <=> 2-(alpha-Hydroxypropyl)thiamine diphosphate. 2-Oxobutanoate + Thiamin diphosphate <=> 2-(alpha-Hydroxypropyl)thiamine diphosphate + CO2 (R10996, EC 1.2.4.4). Catalysed by 2-oxoisovalerate dehydrogenase E1 component: QGN23_02515.
- 2-(alpha-Hydroxypropyl)thiamine diphosphate <=> Enzyme N6-(S-propyldihydrolipoyl)lysine. 2-(alpha-Hydroxypropyl)thiamine diphosphate + Enzyme N6-(lipoyl)lysine <=> Enzyme N6-(S-propyldihydrolipoyl)lysine + Thiamin diphosphate (R10997, EC 1.2.4.4). Catalysed by 2-oxoisovalerate dehydrogenase E1 component: QGN23_02515.
- (S)-3-Methyl-2-oxopentanoic acid <=> [Dihydrolipoyllysine-residue (2-methylpropanoyl)transferase] S-(2-methylbutanoyl)dihydrolipoyllysine. (S)-3-Methyl-2-oxopentanoic acid + Enzyme N6-(lipoyl)lysine <=> [Dihydrolipoyllysine-residue (2-methylpropanoyl)transferase] S-(2-methylbutanoyl)dihydrolipoyllysine + CO2 (R04225, EC 1.2.4.4). Catalysed by 2-oxoisovalerate dehydrogenase E1 component: QGN23_02515.
- D-Fructose 1-phosphate <=> Glycerone phosphate. D-Fructose 1-phosphate <=> Glycerone phosphate + D-Glyceraldehyde (R02568, EC 4.1.2.13). Catalysed by fructose-bisphosphate aldolase, class I: QGN23_06360; fructose-bisphosphate aldolase, class II: fbaA.
- beta-D-Glucose <=> beta-D-Glucose 6-phosphate. ATP + beta-D-Glucose <=> ADP + beta-D-Glucose 6-phosphate (R01600, EC 2.7.1.2). Catalysed by glucokinase: QGN23_01990, glk; glucokinase: QGN23_09705.
- alpha-D-Glucose <=> Dextrin. Dextrin + H2O <=> D-Glucose + Dextrin (R01791, EC 3.2.1.3). Catalysed by glucan 1,4-alpha-glucosidase: QGN23_00065.
- CTP <=> CMP. CTP + H2O <=> CMP + Diphosphate (R00515, EC 3.6.1.-). Catalysed by nucleoside triphosphate pyrophosphatase: QGN23_10105.
- CMP <=> Cytidine. CMP + H2O <=> Cytidine + Orthophosphate (R00511, EC 3.1.3.5). Catalysed by 5'-nucleotidase: QGN23_06515; 5'/3'-nucleotidase: surE.
- Cytidine <=> Uridine. Cytidine + H2O <=> Uridine + Ammonia (R01878, EC 3.5.4.5). Catalysed by cytidine deaminase: cdd (QGN23_12965).
- CMP <=> Cytidine. ATP + Cytidine <=> ADP + CMP (R00513, EC 2.7.1.48). Catalysed by uridine kinase: udk (QGN23_03610).
- CMP <=> Cytidine. UTP + Cytidine <=> UDP + CMP (R00516). Catalysed by uridine kinase: udk.
- CMP <=> Cytidine. GTP + Cytidine <=> GDP + CMP (R00517, EC 2.7.1.48). Catalysed by uridine kinase: udk.
- CMP <=> Cytidine. dATP + Cytidine <=> dADP + CMP (R01548). Catalysed by uridine kinase: udk.
- CMP <=> Cytidine. dGTP + Cytidine <=> dGDP + CMP (R02091). Catalysed by uridine kinase: udk.
- CMP <=> Cytidine. dCTP + Cytidine <=> dCDP + CMP (R02371). Catalysed by uridine kinase: udk.
- CMP <=> Cytidine. dUTP + Cytidine <=> dUDP + CMP (R02372). Catalysed by uridine kinase: udk.
- CDP <=> CMP. ATP + CMP <=> ADP + CDP (R00512, EC 2.7.4.25). Catalysed by CMP/dCMP kinase: cmk (QGN23_02805).
- dUMP <=> dCMP. dCMP + H2O <=> dUMP + Ammonia (R01663, EC 3.5.4.12). Catalysed by dCMP deaminase: QGN23_09010.
- L-Serine <=> D-Serine (R00589, EC 5.1.1.10). Catalysed by amino-acid racemase: QGN23_09990.
- L-Serine <=> Dehydroalanine. L-Serine <=> Dehydroalanine + H2O (R00590, EC 4.3.1.17). Catalysed by L-serine dehydratase: QGN23_02010.
- L-Serine <=> L-Cysteine. L-Serine + Hydrogen sulfide <=> L-Cysteine + H2O (R00891, EC 4.2.1.22). Catalysed by cystathionine beta-synthase: QGN23_02720, QGN23_14635.
- L-Serine <=> 5,10-Methylenetetrahydromethanopterin. L-Serine + 5,6,7,8-Tetrahydromethanopterin <=> 5,10-Methylenetetrahydromethanopterin + Glycine + H2O (R09099, EC 2.1.2.1). Catalysed by glycine hydroxymethyltransferase: glyA.
- Chitobiose <=> N-Acetyl-D-glucosamine. Chitobiose + H2O <=> 2 N-Acetyl-D-glucosamine (R00022, EC 3.2.1.52). Catalysed by beta-N-acetylhexosaminidase: QGN23_08795.
- Uroporphyrinogen I <=> Coproporphyrinogen I. Uroporphyrinogen I <=> Coproporphyrinogen I + 4 CO2 (R04972, EC 4.1.1.37). Catalysed by uroporphyrinogen decarboxylase: hemE.
- Protoporphyrin <=> Magnesium protoporphyrin. ATP + Protoporphyrin + Magnesium cation + H2O <=> ADP + Orthophosphate + Magnesium protoporphyrin + 2 H+ (R03877, EC 6.6.1.1). Catalysed by magnesium chelatase subunit I: QGN23_14215.
- alpha-D-Ribose 1-phosphate <=> D-Ribose 5-phosphate (R01057, EC 5.4.2.2). Catalysed by phosphoglucomutase: QGN23_02225.
- UMP <=> UTP. UTP + H2O <=> UMP + Diphosphate (R00662, EC 3.6.1.-). Catalysed by nucleoside triphosphate pyrophosphatase: QGN23_10105.
- UMP <=> Uridine. UMP + H2O <=> Uridine + Orthophosphate (R00963, EC 3.1.3.5). Catalysed by 5'-nucleotidase: QGN23_06515; 5'/3'-nucleotidase: surE.
- UMP <=> Uracil. UMP + Diphosphate <=> Uracil + 5-Phospho-alpha-D-ribose 1-diphosphate (R00966, EC 2.4.2.9). Catalysed by uracil phosphoribosyltransferase: upp (QGN23_14390).
- UMP <=> Uridine. UTP + Uridine <=> UDP + UMP (R00967). Catalysed by uridine kinase: udk.
- UMP <=> Uridine. GTP + Uridine <=> GDP + UMP (R00968, EC 2.7.1.48). Catalysed by uridine kinase: udk.
- UMP <=> Uridine. ITP + Uridine <=> IDP + UMP (R00970). Catalysed by uridine kinase: udk.
- UMP <=> Uridine. dGTP + Uridine <=> dGDP + UMP (R01880). Catalysed by uridine kinase: udk.
- UMP <=> Uridine. dTTP + Uridine <=> dTDP + UMP (R02097). Catalysed by uridine kinase: udk.
- UMP <=> Uridine. dCTP + Uridine <=> dCDP + UMP (R02327). Catalysed by uridine kinase: udk.
- UMP <=> Uridine. dUTP + Uridine <=> dUDP + UMP (R02332). Catalysed by uridine kinase: udk.
- Thiamin diphosphate <=> Thiamin monophosphate. Thiamin diphosphate + H2O <=> Thiamin monophosphate + Orthophosphate (R00615, EC 3.6.1.-). Catalysed by ribosome biogenesis GTPase / thiamine phosphate phosphatase: rsgA.
- Thiamin diphosphate <=> Thiamin triphosphate. Thiamin diphosphate + ADP <=> Thiamin triphosphate + AMP (R11319, EC 2.7.4.3). Catalysed by adenylate kinase: QGN23_05225.
- 2-Polyprenyl-6-methoxy-1,4-benzoquinone <=> 2-Polyprenyl-3-methyl-6-methoxy-1,4-benzoquinone. 2-Polyprenyl-6-methoxy-1,4-benzoquinone + S-Adenosyl-L-methionine <=> 2-Polyprenyl-3-methyl-6-methoxy-1,4-benzoquinone + S-Adenosyl-L-homocysteine (R08774). Catalysed by demethylmenaquinone methyltransferase / 2-methoxy-6-polyprenyl-1,4-benzoquinol methylase: ubiE.
- meso-2,6-Diaminoheptanedioate <=> UDP-N-acetylmuramoyl-L-alanyl-gamma-D-glutamyl-meso-2,6-diaminopimelate. ATP + UDP-N-acetylmuramoyl-L-alanyl-D-glutamate + meso-2,6-Diaminoheptanedioate <=> ADP + Orthophosphate + UDP-N-acetylmuramoyl-L-alanyl-gamma-D-glutamyl-meso-2,6-diaminopimelate (R02788, EC 6.3.2.13). Catalysed by UDP-N-acetylmuramoyl-L-alanyl-D-glutamate--2,6-diaminopimelate ligase: QGN23_09755.
- UDP-N-acetylmuramoyl-L-alanyl-gamma-D-glutamyl-meso-2,6-diaminopimelate <=> UDP-N-acetylmuramoyl-L-alanyl-D-glutamyl-6-carboxy-L-lysyl-D-alanyl-D-alanine. ATP + UDP-N-acetylmuramoyl-L-alanyl-gamma-D-glutamyl-meso-2,6-diaminopimelate + D-Alanyl-D-alanine <=> ADP + Orthophosphate + UDP-N-acetylmuramoyl-L-alanyl-D-glutamyl-6-carboxy-L-lysyl-D-alanyl-D-alanine (R04617, EC 6.3.2.10). Catalysed by Alr-MurF fusion protein: QGN23_10035; UDP-N-acetylmuramoyl-tripeptide--D-alanyl-D-alanine ligase: murF (QGN23_00295).
- UDP-N-acetylmuramoyl-L-alanyl-D-glutamyl-6-carboxy-L-lysyl-D-alanyl-D-alanine <=> Undecaprenyl-diphospho-N-acetylmuramoyl-L-alanyl-D-glutamyl-meso-2,6-diaminopimeloyl-D-alanyl-D-alanine. UDP-N-acetylmuramoyl-L-alanyl-D-glutamyl-6-carboxy-L-lysyl-D-alanyl-D-alanine + di-trans,poly-cis-Undecaprenyl phosphate <=> UMP + Undecaprenyl-diphospho-N-acetylmuramoyl-L-alanyl-D-glutamyl-meso-2,6-diaminopimeloyl-D-alanyl-D-alanine (R05630, EC 2.7.8.13). Catalysed by phospho-N-acetylmuramoyl-pentapeptide-transferase: mraY (QGN23_09760).
- Undecaprenyl-diphospho-N-acetylmuramoyl-L-alanyl-D-glutamyl-meso-2,6-diaminopimeloyl-D-alanyl-D-alanine <=> Undecaprenyl-diphospho-N-acetylmuramoyl-(N-acetylglucosamine)-L-alanyl-D-glutamyl-meso-2,6-diaminopimeloyl-D-alanyl-D-alanine. Undecaprenyl-diphospho-N-acetylmuramoyl-L-alanyl-D-glutamyl-meso-2,6-diaminopimeloyl-D-alanyl-D-alanine + UDP-N-acetyl-alpha-D-glucosamine <=> Undecaprenyl-diphospho-N-acetylmuramoyl-(N-acetylglucosamine)-L-alanyl-D-glutamyl-meso-2,6-diaminopimeloyl-D-alanyl-D-alanine + UDP (R05032, EC 2.4.1.227). Catalysed by UDP-N-acetylglucosamine--N-acetylmuramyl-(pentapeptide) pyrophosphoryl-undecaprenol N-acetylglucosamine transferase: murG (QGN23_09775).
- Cellobiose <=> D-Glucose. Cellobiose + H2O <=> 2 D-Glucose (R00306, EC 3.2.1.21). Catalysed by beta-glucosidase: bglX.
- Cellodextrin <=> Cellobiose. Cellodextrin + (n-2) H2O <=> (n-2) D-Glucose + Cellobiose (R02887, EC 3.2.1.21). Catalysed by beta-glucosidase: bglX.
- beta-D-Glucoside <=> D-Glucose. beta-D-Glucoside + H2O <=> D-Glucose + ROH (R03527, EC 3.2.1.21). Catalysed by beta-glucosidase: bglX.
- D-Glucuronolactone <=> D-Glucarate. D-Glucuronolactone + NAD+ + 2 H2O <=> D-Glucarate + NADH + H+ (R02957, EC 1.2.1.3). Catalysed by aldehyde dehydrogenase (NAD+): QGN23_05045, QGN23_06765.
- Toluate <=> cis-1,2-Dihydroxy-4-methylcyclohexa-3,5-diene-1-carboxylate. Toluate + Oxygen + NADPH + H+ <=> cis-1,2-Dihydroxy-4-methylcyclohexa-3,5-diene-1-carboxylate + NADP+ (R05291, EC 1.14.12.-). Catalysed by benzoate/toluate 1,2-dioxygenase subunit alpha: QGN23_05725; benzoate/toluate 1,2-dioxygenase subunit beta: benB; benzoate/toluate 1,2-dioxygenase reductase component: benC, QGN23_14155.
- cis-1,2-Dihydroxy-4-methylcyclohexa-3,5-diene-1-carboxylate <=> 4-Methylcatechol. cis-1,2-Dihydroxy-4-methylcyclohexa-3,5-diene-1-carboxylate + NADP+ <=> 4-Methylcatechol + CO2 + NADPH + H+ (R05293, EC 1.3.1.67). Catalysed by dihydroxycyclohexadiene carboxylate dehydrogenase: QGN23_05710.
- Indole-3-acetaldehyde <=> Indole-3-acetate. Indole-3-acetaldehyde + NAD+ + H2O <=> Indole-3-acetate + NADH + H+ (R02678, EC 1.2.1.3). Catalysed by aldehyde dehydrogenase (NAD+): QGN23_05045, QGN23_06765.
- Phenylacetyl-CoA <=> Phenylacetic acid. Phenylacetyl-CoA + H2O <=> Phenylacetic acid + CoA (R09840, EC 3.1.2.-). Catalysed by acyl-CoA thioesterase: QGN23_12130.
- 3-Hydroxyanthranilate <=> Cinnavalininate. 2 3-Hydroxyanthranilate + 4 Oxygen <=> Cinnavalininate + 2 Superoxide + 2 Hydrogen peroxide + 2 H+ (R02670, EC 1.11.1.6). Catalysed by catalase: QGN23_00455, QGN23_09000, QGN23_14120.
- Nicotinate D-ribonucleotide <=> Nicotinate. Nicotinate D-ribonucleotide + Diphosphate + ADP + Orthophosphate <=> Nicotinate + 5-Phospho-alpha-D-ribose 1-diphosphate + ATP + H2O + H+ (R01724, EC 6.3.4.21). Catalysed by nicotinate phosphoribosyltransferase: pncB (QGN23_08075).
- Nicotinate <=> Nicotinamide. Nicotinamide + H2O <=> Nicotinate + Ammonia (R01268, EC 3.5.1.19). Catalysed by nicotinamidase/pyrazinamidase: pncA (QGN23_03090).
- Nicotinate D-ribonucleotide <=> Nicotinate D-ribonucleoside. Nicotinate D-ribonucleotide + H2O <=> Nicotinate D-ribonucleoside + Orthophosphate (R03346, EC 3.1.3.5). Catalysed by 5'-nucleotidase: QGN23_06515; 5'/3'-nucleotidase: surE.
- Nicotinate D-ribonucleoside <=> Nicotinate. Nicotinate D-ribonucleoside + Orthophosphate <=> Nicotinate + alpha-D-Ribose 1-phosphate + H+ (R02295, EC 2.4.2.1). Catalysed by purine-nucleoside phosphorylase: QGN23_12235; purine-nucleoside phosphorylase: deoD.
- NAD+ <=> NADP+. ATP + NAD+ <=> ADP + NADP+ (R00104, EC 2.7.1.23). Catalysed by NAD+ kinase: QGN23_09630.
- dGDP <=> dGTP. dGTP + Pyruvate <=> dGDP + Phosphoenolpyruvate (R01858, EC 2.7.1.40). Catalysed by pyruvate kinase: pyk.
- dGDP <=> dGMP. ATP + dGMP <=> ADP + dGDP (R02090, EC 2.7.4.8). Catalysed by guanylate kinase: gmk.
- dCDP <=> dCMP. ATP + dCMP <=> ADP + dCDP (R01665, EC 2.7.4.25). Catalysed by CMP/dCMP kinase: cmk.
- Links Enzyme N6-(lipoyl)lysine + 4-Methyl-2-oxopentanoate and [Dihydrolipoyllysine-residue (2-methylpropanoyl)transferase] S-(3-methylbutanoyl)dihydrolipoyllysine. 4-Methyl-2-oxopentanoate + Enzyme N6-(lipoyl)lysine <=> [Dihydrolipoyllysine-residue (2-methylpropanoyl)transferase] S-(3-methylbutanoyl)dihydrolipoyllysine + CO2 (R01702, EC 1.2.4.4). Catalysed by 2-oxoisovalerate dehydrogenase E1 component: QGN23_02515.
- L-Alanine <=> Pyruvate. L-Alanine + NAD+ + H2O <=> Pyruvate + Ammonia + NADH + H+ (R00396, EC 1.4.1.1). Catalysed by alanine dehydrogenase: QGN23_02030.
- L-Alanine <=> D-Alanine (R00401, EC 5.1.1.1). Catalysed by Alr-MurF fusion protein: QGN23_10035.
- (1R,6S)-1,6-Dihydroxycyclohexa-2,4-diene-1-carboxylate <=> Benzoate. Benzoate + NADPH + H+ + Oxygen <=> (1R,6S)-1,6-Dihydroxycyclohexa-2,4-diene-1-carboxylate + NADP+ (R05622, EC 1.14.12.10). Catalysed by benzoate/toluate 1,2-dioxygenase subunit alpha: QGN23_05725; benzoate/toluate 1,2-dioxygenase subunit beta: benB; benzoate/toluate 1,2-dioxygenase reductase component: benC, QGN23_14155.
- L-Arginine <=> D-Arginine (R00567, EC 5.1.1.10). Catalysed by amino-acid racemase: QGN23_09990.
- Indole <=> L-Tryptophan. L-Tryptophan + H2O <=> Indole + Pyruvate + Ammonia (R00673, EC 4.1.99.1). Catalysed by tryptophanase: QGN23_10290.
- Indole <=> L-Tryptophan. L-Serine + Indole <=> L-Tryptophan + H2O (R00674, EC 4.2.1.20). Catalysed by tryptophan synthase alpha chain: trpA; tryptophan synthase beta chain: trpB.
- Pyridoxal phosphate <=> Pyridoxamine phosphate. Pyridoxamine phosphate + H2O + Oxygen <=> Pyridoxal phosphate + Ammonia + Hydrogen peroxide (R00277, EC 1.4.3.5). Catalysed by pyridoxamine 5'-phosphate oxidase: pdxH.
- D-Glucono-1,5-lactone <=> beta-D-Glucose. beta-D-Glucose + NAD+ <=> D-Glucono-1,5-lactone + NADH + H+ (R01520, EC 1.1.1.47). Catalysed by glucose 1-dehydrogenase: QGN23_00850.
- D-Glucono-1,5-lactone <=> beta-D-Glucose. beta-D-Glucose + NADP+ <=> D-Glucono-1,5-lactone + NADPH + H+ (R01521, EC 1.1.1.47). Catalysed by glucose 1-dehydrogenase: QGN23_00850.
- O-Phospho-L-serine <=> L-Cysteine. O-Phospho-L-serine + Hydrogen sulfide <=> L-Cysteine + Orthophosphate (R07274, EC 2.5.1.47). Catalysed by cysteine synthase: cysK.
- Thymidine <=> dTMP. ATP + Thymidine <=> ADP + dTMP (R01567, EC 2.7.1.21). Catalysed by thymidine kinase: QGN23_10030.
- dTTP <=> dTMP. dTTP + H2O <=> dTMP + Diphosphate (R11323, EC 3.6.1.-). Catalysed by nucleoside triphosphate pyrophosphatase: QGN23_10105.
- Thymidine <=> dTMP. dTMP + H2O <=> Thymidine + Orthophosphate (R01569, EC 3.1.3.5). Catalysed by 5'-nucleotidase: QGN23_06515; 5'/3'-nucleotidase: surE.
- 3-Hydroxypimeloyl-CoA <=> 3-Oxopimeloyl-CoA. 3-Hydroxypimeloyl-CoA + NAD+ <=> 3-Oxopimeloyl-CoA + NADH + H+ (R05305, EC 1.1.1.35). Catalysed by 3-hydroxyacyl-CoA dehydrogenase: QGN23_03650.
- 3-Oxopimeloyl-CoA <=> Glutaryl-CoA. 3-Oxopimeloyl-CoA + CoA <=> Glutaryl-CoA + Acetyl-CoA (R05586, EC 2.3.1.16). Catalysed by acetyl-CoA acyltransferase: QGN23_03660.
- Biotin <=> Biotinyl-5'-AMP. ATP + Biotin <=> Diphosphate + Biotinyl-5'-AMP (R01074, EC 6.3.4.15). Catalysed by BirA family transcriptional regulator, biotin operon repressor / biotin---[acetyl-CoA-carboxylase] ligase: QGN23_10695.

Name of this pathway: Metabolic pathways - Chryseobacterium gotjawalense
KEGG pathway chrc01100
